mitochondrial NADPH production (yeast) in an organism or community that the file does not name
Subsystem of filtered-Reactions.tbl (DriesClose/Validation-PaRMMoSaHN), a genome-scale metabolic model of an organism or community that the file does not name. It holds 33 reactions and 5 genes.

1. ATP:NAD+ 2'-phosphotransferase, EC 2.7.1.23
   ATP + NAD -> H+ + ADP + NADP  (cytosol)
   Genes: MAHDIM_02465

2. ATP:NADH 2'-phosphotransferase, EC 2.7.1.86, 2.7.1.96
   ATP + NADH -> H+ + ADP + NADPH  (cytosol)
   Genes: MAHDIM_02465

3. 2,5-dioxopentanoate:NADP+ 5-oxidoreductase, EC 1.2.1.3, 1.1.1.70
   H2O + NADP + 2,5-Dioxopentanoate <-> 2 H+ + 2-Oxoglutarate + NADPH  (cytosol)
   Genes: MAHDIM_12250

4. Acetaldehyde:NAD+ oxidoreductase, EC 1.2.1.3, 1.1.1.70
   H2O + NAD + Acetaldehyde -> 2 H+ + NADH + Acetate  (cytosol)
   Genes: MAHDIM_12250

5. 3-aminopropanal:NAD+ oxidoreductase, EC 1.2.1.3, 1.1.1.70
   2 H+ + NADH + beta-Alanine <-> H2O + NAD + 3-Aminopropanal  (cytosol)
   Genes: MAHDIM_12250

6. D-Glyceraldehyde:NAD+ oxidoreductase, EC 1.2.1.3, 1.1.1.70
   H2O + NAD + D-Glyceraldehyde -> 2 H+ + NADH + Glycerate  (cytosol)
   Genes: MAHDIM_12250

7. 4-Aminobutyraldehyde:NAD+ oxidoreductase, EC 1.2.1.3, 1.1.1.70
   H2O + NADP + 4-Aminobutanal -> 2 H+ + NADPH + GABA  (cytosol)
   Genes: MAHDIM_12250

8. 4-aminobutanal:NAD+ 1-oxidoreductase, EC 1.2.1.3, 1.1.1.70
   H2O + NAD + 4-Aminobutanal -> 2 H+ + NADH + GABA  (cytosol)
   Genes: MAHDIM_12250

9. Indole-3-acetaldehyde:NAD+ oxidoreductase, EC 1.2.1.3, 1.1.1.70
   H2O + NAD + Indoleacetaldehyde <-> 2 H+ + NADH + Indoleacetate  (cytosol)
   Genes: MAHDIM_12250

10. 2-Propyn-1-al:NAD+ oxidoreductase, EC 1.2.1.3, 1.1.1.70
   H2O + NAD + 2-Propyn-1-al <-> 2 H+ + NADH + Propynoate  (cytosol)
   Genes: MAHDIM_12250

11. D-Glucuronolactone:NAD+ oxidoreductase, EC 1.2.1.3, 1.1.1.70
   2 H2O + NAD + Glucurone -> 3 H+ + NADH + D-Glucarate  (cytosol)
   Genes: MAHDIM_12250

12. 4-Trimethylammoniobutanal:NAD+ 1-oxidoreductase, EC 1.2.1.3, 1.1.1.70
   H2O + NAD + 4-Trimethylammoniobutanal <-> 2 H+ + NADH + gamma-butyrobetaine  (cytosol)
   Genes: MAHDIM_12250

13. 3,4-Dihydroxyphenylacetaldehyde:NAD+ oxidoreductase, EC 1.2.1.3, 1.1.1.70
   H2O + NAD + Protocatechuatealdehyde <-> 2 H+ + NADH + Homoprotocatechuate  (cytosol)
   Genes: MAHDIM_12250

14. (S)-Methylmalonate semialdehyde:NAD+ oxidoreductase, EC 1.2.1.3, 1.1.1.70
   H2O + NAD + 3-Oxo-2-methylpropanoate <-> 2 H+ + NADH + Methylmalonate  (cytosol)
   Genes: MAHDIM_12250

15. Imidazole acetaldehyde:NAD+ oxidoreductase, EC 1.2.1.3, 1.1.1.70
   H2O + NAD + Imidazole acetaldehyde <-> 2 H+ + NADH + 4-Imidazoleacetate  (cytosol)
   Genes: MAHDIM_12250

16. 3alpha,7alpha-Dihydroxy-5beta-cholestan-26-al:NAD+ oxidoreductase, EC 1.2.1.3, 1.1.1.70
   H2O + NAD + 3alpha,7alpha-Dihydroxy-5beta-cholestan-26-al <-> 2 H+ + NADH + 3alpha,7alpha-Dihydroxy-5beta-cholestanate  (cytosol)
   Genes: MAHDIM_12250

17. 3,4-Dihydroxymandelaldehyde:NAD+ oxidoreductase, EC 1.2.1.3, 1.1.1.70
   H2O + NAD + 3,4-Dihydroxymandelaldehyde <-> 2 H+ + NADH + Dihydroxymandelic acid  (cytosol)
   Genes: MAHDIM_12250

18. 3-Methoxy-4-hydroxyphenylglycolaldehyde:NAD+ oxidoreductase, EC 1.2.1.3, 1.1.1.70
   H2O + NAD + 3-Methoxy-4-hydroxyphenylglycolaldehyde <-> 2 H+ + NADH + Vanillylmandelic acid  (cytosol)
   Genes: MAHDIM_12250

19. 5-Hydroxyindoleacetaldehyde:NAD+ oxidoreductase, EC 1.2.1.3, 1.1.1.70
   H2O + NAD + 5-Hydroxyindoleacetaldehyde <-> 2 H+ + NADH + 5-Hydroxyindoleacetate  (cytosol)
   Genes: MAHDIM_12250

20. N4-Acetylaminobutanal:NAD+ oxidoreductase, EC 1.2.1.3, 1.1.1.70
   H2O + NAD + N4-Acetylaminobutanal <-> 2 H+ + NADH + 4-Acetamidobutanoate  (cytosol)
   Genes: MAHDIM_12250

21. Chloroacetaldehyde:NAD+ oxidoreductase, EC 1.2.1.3, 1.1.1.70
   H2O + NAD + 2-Chloroethanal <-> 2 H+ + NADH + Chloroacetic acid  (cytosol)
   Genes: MAHDIM_12250

22. Aldehyde:NAD+ oxidoreductase, EC 1.2.1.3, 1.1.1.70
   H2O + NAD + Perillaldehyde <-> 2 H+ + NADH + Perillic acid  (cytosol)
   Genes: MAHDIM_12250

23. NADH:ubiquinone oxidoreductase, EC 7.1.1.2, 1.6.5.3
   H+ + NADH + Q -> NAD + QH2  (cytosol)
   Genes: MAHDIM_02340 or MAHDIM_04855 or MAHDIM_04860

24. 1-octanal dehydrogenase (NAD+), EC 1.2.1.3, 1.1.1.70
   H2O + NAD + octanal <-> 2 H+ + NADH + octanoate  (cytosol)
   Genes: MAHDIM_12250

25. fatty aldehyde dehydrogenase, EC 1.2.1.3, 1.1.1.70
   H2O + NAD + 1-Octanal <-> 2 H+ + NADH + octanoate  (cytosol)
   Genes: MAHDIM_12250

26. NAD kinase (GTP), EC 2.7.1.23
   NAD + GTP -> H+ + NADP + GDP  (cytosol)
   Genes: MAHDIM_02465

27. NAD kinase (dATP), EC 2.7.1.23
   NAD + dATP -> H+ + NADP + dADP  (cytosol)
   Genes: MAHDIM_02465

28. NAD kinase (dGTP), EC 2.7.1.23
   NAD + dGTP -> H+ + NADP + dGDP  (cytosol)
   Genes: MAHDIM_02465

29. NAD kinase (dCTP), EC 2.7.1.23
   NAD + dCTP -> H+ + NADP + dCDP  (cytosol)
   Genes: MAHDIM_02465

30. NAD kinase (dTTP), EC 2.7.1.23
   NAD + TTP -> H+ + NADP + dTDP  (cytosol)
   Genes: MAHDIM_02465

31. aldehyde dehydrogenase, putative / antiquitin, putative, EC 1.2.1.3, 1.1.1.70
   H2O + NADP + Acetaldehyde -> 2 H+ + NADPH + Acetate  (cytosol)
   Genes: MAHDIM_12250

32. 3-Butyn-1-al:NAD+ oxidoreductase, EC 1.2.1.3, 1.1.1.70
   H2O + NAD + 3-Butyn-1-al <-> 2 H+ + NADH + 3-Butynoate  (cytosol)
   Genes: MAHDIM_12250

33. ALDEHYDE DEHYDROGENASE, EC 1.2.1.3, 1.1.1.70
   H2O + NAD + 2-Oxopropanal -> 2 H+ + Pyruvate + NADH  (cytosol)
   Genes: MAHDIM_12250

Genes: MAHDIM_02465, MAHDIM_12250, MAHDIM_02340, MAHDIM_04855, MAHDIM_04860